# De Novo Triacylglycerol Biosynthesis TG(20:0/a-15:0/i-16:0) (SMP0033975, PW034877)

Organism: Homo sapiens
Category: Metabolite Pathway / Metabolic

## Description
A triglyceride (TG, triacylglycerol, TAG, or triacylglyceride) is an ester derived from glycerol and three fatty acids. Triglycerides are the main constituents of body fat in humans and other animals, as well as vegetable fat. They are also present in the blood to enable the bidirectional transference of adipose fat and blood glucose from the liver, and are a major component of human skin oils. (Wikipedia) De novo biosynthesis of triglycerides is also known as the phosphatidic acid pathway, and it is mainly associated with the liver and adipose tissue. All membrane-localized enzymes are coloured dark green in the image. First, dihydroxyacetone phosphate (or glycerone phosphate) from glycolysis is used by the cytosolic enzyme glycerol-3-phosphate dehydrogenase [NAD(+)] to synthesize sn-glycerol 3-phosphate. Second, the mitochondrial outer membrane enzyme glycerol-3-phosphate acyltransferase esterifies an acyl-group to the sn-1 position of sn-glycerol 3-phosphate to form 1-acyl-sn-glycerol 3-phosphate (lysophosphatidic acid or LPA). The next three steps are localized to the endoplasmic reticulum membrane. The enzyme 1-acyl-sn-glycerol-3-phosphate acyltransferase converts LPA into phosphatidic acid (1,2-diacyl-sn-glycerol 3-phosphate) by esterifying an acyl-group to the sn-2 position of the glycerol backbone. Next, magnesium-dependent phosphatidate phosphatase catalyzes the conversion of phosphatidic acid into diacylglycerol. Last, the enzyme diacylglycerol O-acyltransferase synthesizes triacylglycerol from diacylglycerol and a fatty acyl-CoA.

## Proteins
Glycerol-3-phosphate acyltransferase 1, mitochondrial (GPAM, Q9HCL2); Glycerol-3-phosphate dehydrogenase [NAD(+)], cytoplasmic (GPD1, P21695); 1-acyl-sn-glycerol-3-phosphate acyltransferase alpha (AGPAT1, Q99943); Diacylglycerol O-acyltransferase 1 (DGAT1, O75907); Phosphatidate phosphatase LPIN1 (LPIN1, Q14693)

## Metabolites
Anteisopentadecanoyl-CoA; Coenzyme A; DG(20:0/a-15:0/0:0); Dihydroxyacetone phosphate; Eicosanoyl-CoA; Glycerol 3-phosphate; Hydrogen Ion; Isohexadecanoyl-CoA; LPA(20:0/0:0); NAD; NADH; PA(20:0/a-15:0); Phosphate; TG(20:0/a-15:0/i-16:0); Water

## Reactions
1. NADH + Dihydroxyacetone phosphate + Hydrogen Ion => NAD + Glycerol 3-phosphate; catalyst: Glycerol-3-phosphate dehydrogenase [NAD(+)], cytoplasmic (GPD1)
2. Eicosanoyl-CoA + Glycerol 3-phosphate => Coenzyme A + LPA(20:0/0:0); catalyst: Glycerol-3-phosphate acyltransferase 1, mitochondrial (GPAM)
3. LPA(20:0/0:0) + Anteisopentadecanoyl-CoA => Coenzyme A + PA(20:0/a-15:0); catalyst: 1-acyl-sn-glycerol-3-phosphate acyltransferase alpha (AGPAT1)
4. PA(20:0/a-15:0) + Water => Phosphate + DG(20:0/a-15:0/0:0); catalyst: Phosphatidate phosphatase LPIN1 (LPIN1)
5. Isohexadecanoyl-CoA + DG(20:0/a-15:0/0:0) => Coenzyme A + TG(20:0/a-15:0/i-16:0); catalyst: Diacylglycerol O-acyltransferase 1 (DGAT1)

## Linked pathways
Glycolysis via Dihydroxyacetone phosphate

## References
PMID 18238778, PMID 21873652, PMID 16214399, PMID 8944226, PMID 24549054, PMID 7772607, PMID 14702039, PMID 17974005